Methionine Metabolism in an organism or community that the file does not name
Subsystem of iE2348C_1286 (pascalaldo/bigg_models_data), a genome-scale metabolic model of an organism or community that the file does not name. It holds 14 reactions and 13 genes.

- H2O + S-Adenosyl-L-homocysteine -> Adenine + S-Ribosyl-L-homocysteine in the cytosol. S-adenosylhomocysteine nucleosidase (EC 3.2.2.9), encoded by E2348C_0166.
- S-Ribosyl-L-homocysteine -> L-Homocysteine + 4,5-dihydroxy-2,3-pentanedione in the cytosol. S-ribosylhomocysteine cleavage enzyme (EC 4.4.1.21), encoded by E2348C_2955.
- 4,5-dihydroxy-2,3-pentanedione -> (2R,4S)-2-methyl-2,4-dihydroxydihydrofuran-3-one in the cytosol. 4,5-dihydroxy-2,3-pentanedione cyclization (spontaneous), spontaneous (no gene).
- H2O + (2R,4S)-2-methyl-2,4-dihydroxydihydrofuran-3-one -> (2R,4S)-2-methyl-2,3,3,4-tetrahydroxytetrahydrofuran in the cytosol. (2R,4S)-2-methyl-2,3,3,4-tetrahydroxytetrahydrofuran synthesis (spontaneous), spontaneous (no gene).
- 4,5-dihydroxy-2,3-pentanedione -> H2O + 4-hydroxy-5-methyl-3-2H-furanone in the cytosol. 4 5 dihydroxy 2 3 pentanedione cyclization spontaneous, spontaneous (no gene).
- L-Homocysteine + 5-Methyltetrahydrofolate -> H+ + L-Methionine + 5,6,7,8-Tetrahydrofolate in the cytosol. methionine synthase (EC 2.1.1.13), encoded by E2348C_4321 or E2348C_4130.
- H2O + L-Methionine + ATP -> Diphosphate + Phosphate + S-Adenosyl-L-methionine in the cytosol. methionine adenosyltransferase (EC 2.5.1.6), encoded by E2348C_3195.
- L-Methionine + Hydrogen peroxide -> H2O + L-Methionine Sulfoxide in the cytosol. methionine oxidation (spontaneous), spontaneous (no gene).
- L-Methionine Sulfoxide + Reduced thioredoxin -> H2O + L-Methionine + Oxidized thioredoxin in the cytosol. L-methionine-S-oxide reductase (EC 1.8.4.13, 1.8.4.14), encoded by (E2348C_4549 and E2348C_2859) or (E2348C_4549 and E2348C_4081).
- L-Methionine + Hydrogen peroxide -> H2O + L-methionine-R-sulfoxide in the cytosol. methionine oxidation 2 (spontaneous), spontaneous (no gene).
- L-methionine-R-sulfoxide + Reduced thioredoxin -> H2O + L-Methionine + Oxidized thioredoxin in the cytosol. L-methionine-R-sulfoxide reductase (EC 1.8.4.14), encoded by (E2348C_1905 and E2348C_2859) or (E2348C_1905 and E2348C_4081).
- Succinyl-CoA + L-Homoserine -> O-Succinyl-L-homoserine + CoA in the cytosol. homoserine O-succinyltransferase (EC 2.3.1.46), encoded by E2348C_4316.
- O-Succinyl-L-homoserine + L-Cysteine -> H+ + L-Cystathionine + Succinate in the cytosol. O-succinylhomoserine lyase (L-cysteine) (EC 2.5.1.48), encoded by E2348C_4243.
- H2O + L-Cystathionine -> Ammonium + Pyruvate + L-Homocysteine in the cytosol. cystathionine b-lyase (EC 4.4.1.8), encoded by E2348C_1707 or E2348C_3294.

Genes: E2348C_0166, E2348C_1707, E2348C_3294, E2348C_4316, E2348C_3195, E2348C_4321, E2348C_4130, E2348C_4549, E2348C_2859, E2348C_4081, E2348C_1905, E2348C_2955, E2348C_4243